Starch and sucrose metabolism in Parabacteroides distasonis
Subsystem of Parabacteroides_distasonis_MODEL (pavan-kumar-s/community_modelling), a genome-scale metabolic model of Parabacteroides distasonis. It holds 12 reactions and 21 genes.
The model file names no subsystems; reactions are grouped by the subsystem or pathway that their identifiers have in BiGG, VMH, KEGG or MetaCyc, so a group may be only a fragment of its pathway.

1. Trehalose-6-phosphate phosphohydrolase (rxn02004_c0), EC 3.1.3.12
   H2O + Trehalose 6-phosphate => Phosphate + TRHL  (cytosol)
   Genes: Parabacteroides_distasonis.CDS.3194

2. alpha,alpha-Trehalose glucohydrolase (rxn00007_c0), EC 3.2.1.28
   H2O + TRHL <=> 2 D-Glucose  (cytosol)
   Genes: Parabacteroides_distasonis.CDS.3014

3. Amylomaltase (maltotetraose) (rxn08127_c0), EC 2.4.1.8, 4.2.1.131, 2.4.1.25, 3.2.1.20
   Maltose + Maltotetraose <=> D-Glucose + Maltopentaose  (cytosol)
   Genes: Parabacteroides_distasonis.CDS.1581

4. Maltose:phosphate 1-beta-D-glucosyltransferase (rxn01132_c0), EC 2.4.1.8
   Phosphate + Maltose <=> D-Glucose + beta-D-Glucose 1-phosphate  (cytosol)
   Genes: Parabacteroides_distasonis.CDS.2257 and Parabacteroides_distasonis.CDS.1857

5. Amylomaltase (maltopentaose) (rxn08128_c0), EC 2.4.1.8, 4.2.1.131, 2.4.1.25, 3.2.1.20
   Maltose + Maltopentaose <=> D-Glucose + Maltohexaose  (cytosol)
   Genes: Parabacteroides_distasonis.CDS.1581

6. Amylomaltase (maltotriose) (rxn08126_c0), EC 2.4.1.8, 4.2.1.131, 2.4.1.25, 3.2.1.20
   Maltose + Amylotriose <=> D-Glucose + Maltotetraose  (cytosol)
   Genes: Parabacteroides_distasonis.CDS.1581

7. Maltodextrin glucosidase (maltotriose) (rxn05746_c0), EC 2.4.1.8, 3.2.1.20
   H2O + Amylotriose <=> D-Glucose + Maltose  (cytosol)
   Genes: Parabacteroides_distasonis.CDS.3524 and Parabacteroides_distasonis.CDS.2969

8. maltose glucohydrolase (rxn00022_c0), EC 3.2.1.20
   H2O + Maltose => 2 D-Glucose  (cytosol)
   Genes: (Parabacteroides_distasonis.CDS.3524 and Parabacteroides_distasonis.CDS.2969) or Parabacteroides_distasonis.CDS.1307

9. beta-D-Glucose 1-phosphate 1,6-phosphomutase (rxn01967_c0), EC 5.4.2.6
   beta-D-Glucose 1-phosphate <=> beta-D-Glucose 6-phosphate  (cytosol)
   Genes: Parabacteroides_distasonis.CDS.3147

10. Sucrose 6-phosphate fructohydrolase (rxn02760_c0), EC 3.2.1.26
   H2O + 6-Phosphosucrose <=> D-glucose-6-phosphate + D-Fructose  (cytosol)
   Genes: Parabacteroides_distasonis.CDS.886 and Parabacteroides_distasonis.CDS.885

11. CTP:alpha-D-glucose-1-phosphate cytidylyltransferase (rxn00702_c0), EC 2.7.7.33
   CTP + Glucose-1-phosphate => PPi + CDP-glucose  (cytosol)
   Genes: Parabacteroides_distasonis.CDS.1075 and Parabacteroides_distasonis.CDS.220

12. cellobiose glucohydrolase (rxn00222_c0), EC 3.2.1.74, 3.2.1.21
   H2O + CELB => 2 D-Glucose  (cytosol)
   Genes: Parabacteroides_distasonis.CDS.2930 and Parabacteroides_distasonis.CDS.185 and Parabacteroides_distasonis.CDS.868 and Parabacteroides_distasonis.CDS.1476 and Parabacteroides_distasonis.CDS.2890 and Parabacteroides_distasonis.CDS.2210 and Parabacteroides_distasonis.CDS.184 and Parabacteroides_distasonis.CDS.2889

Genes: Parabacteroides_distasonis.CDS.3524, Parabacteroides_distasonis.CDS.2969, Parabacteroides_distasonis.CDS.1307, Parabacteroides_distasonis.CDS.1581, Parabacteroides_distasonis.CDS.2257, Parabacteroides_distasonis.CDS.1857, Parabacteroides_distasonis.CDS.3194, Parabacteroides_distasonis.CDS.3147, Parabacteroides_distasonis.CDS.886, Parabacteroides_distasonis.CDS.885, Parabacteroides_distasonis.CDS.1075, Parabacteroides_distasonis.CDS.220, Parabacteroides_distasonis.CDS.2930, Parabacteroides_distasonis.CDS.185, Parabacteroides_distasonis.CDS.868, Parabacteroides_distasonis.CDS.1476, Parabacteroides_distasonis.CDS.2890, Parabacteroides_distasonis.CDS.2210, Parabacteroides_distasonis.CDS.184, Parabacteroides_distasonis.CDS.2889, Parabacteroides_distasonis.CDS.3014